File_S2 (pvilaca/metabolicmodels): Transport
Organism: Sinorhizobium meliloti 1021
19 reactions and 29 genes.

1. molybdate transport via ABC system, EC 3.6.3.29
   ATP [cytosol] + H2O [cytosol] + MoO4 [extra_organism] -> ADP [cytosol] + H+ [cytosol] + MoO4 [cytosol] + Phosphate [cytosol]
   Genes: (SMc03196) and (SMc03197) and (SMc03198)

2. Malate transport via proton symport (2 H)
   2 H+ [extra_organism] + L-Malate [extra_organism] -> 2 H+ [cytosol] + L-Malate [cytosol]
   Genes: SM_b20611

3. Nitrogen exchange, diffusion
   nitrogen [extra_organism] <-> nitrogen [cytosol]
   Genes: none (spontaneous)

4. iron (II) transport via ABC system
   ATP [cytosol] + Fe2+ [extra_organism] + H2O [cytosol] -> ADP [cytosol] + Fe2+ [cytosol] + H+ [cytosol] + Phosphate [cytosol]
   Genes: SMc02509

5. phosphate transport via ABC system
   ATP [cytosol] + H2O [cytosol] + Phosphate [extra_organism] -> ADP [cytosol] + H+ [cytosol] + 2 Phosphate [cytosol]
   Genes: (SMc02146) and ((SMc02144) or (SMc02143)) and (SMc02142)

6. L-glutamate transport via proton symport, reversible
   UDP [extra_organism] + H+ [extra_organism] <-> L-Glutamate [cytosol] + H+ [cytosol]
   Genes: (SMc02118) and (SMc02119) and (SMc02120) and (SMc02121)

7. Cytosolic source for myo-inositol
   myo-Inositol [cytosol] <-> myo-Inositol [extra_organism]
   Genes: (SM_b20072) or (SM_b20712)

8. succinate transport via proton symport (2 H)
   2 H+ [extra_organism] + Succinate [extra_organism] -> 2 H+ [cytosol] + Succinate [cytosol]
   Genes: SM_b20611

9. ammonia reversible transport
   Ammonia [extra_organism] <-> Ammonia [cytosol]
   Genes: none (spontaneous)

10. thiamine transport
   ATP [cytosol] + H2O [cytosol] + Thiamine [extra_organism] -> ADP [cytosol] + H+ [cytosol] + Phosphate [cytosol] + Thiamine [cytosol]
   Genes: (SMc03869) and (SMc03870) and (SMc03871)

11. [NifS]-SH2 transport
   [NifS]-SH2+ [cytosol] <-> [NifS]-SH2+ [extra_organism]

12. o2 transport (diffusion)
   O2 [extra_organism] <-> O2 [cytosol]
   Genes: none (spontaneous)

13. CO2 transporter via diffusion
   CO2 [extra_organism] <-> CO2 [cytosol]
   Genes: none (spontaneous)

14. [NifS]-SH transport
   [NifS]-SH [cytosol] <-> [NifS]-SH [extra_organism]

15. sulfate transport via ABC system, EC 3.6.3.25
   ATP [cytosol] + H2O [cytosol] + Sulfate [extra_organism] -> ADP [cytosol] + H+ [cytosol] + Phosphate [cytosol] + Sulfate [cytosol]
   Genes: ((SM_b21133) or (SMa2069)) and ((SM_b21132) or (SM_b21131)) and ((SM_b21130) or (SMa2067))

16. NAD(P) transhydrogenase, EC 1.6.1.1
   2 H+ [extra_organism] + NADH [cytosol] + NADP+ [cytosol] -> 2 H+ [cytosol] + NAD+ [cytosol] + NADPH [cytosol]
   Genes: (SMc00300) or (SMc03950) or ((SMc03939) and (SMc03938))

17. magnesium transport via ABC system, EC 3.6.3.2
   ATP [cytosol] + H2O [cytosol] + Magnesium [extra_organism] -> ADP [cytosol] + H+ [cytosol] + Magnesium [cytosol] + Phosphate [cytosol]
   Genes: SMa1155

18. H2O transport via diffusion
   H2O [extra_organism] <-> H2O [cytosol]
   Genes: none (spontaneous)

19. hc transport
   ATP [cytosol] + homocitrate [extra_organism] + H2O [cytosol] <-> ADP [cytosol] + homocitrate [cytosol] + H+ [cytosol] + Phosphate [cytosol]